One subsystem of C_symbiosum (DriesClose/Validation-PaRMMoSaHN), a genome-scale metabolic model of an organism or community that the file does not name: 36 reactions and 13 genes.

- 2-Phospho-D-glycerate ⇌ H2O + Phosphoenolpyruvate in the cytosol. 2-phospho-D-glycerate hydro-lyase (phosphoenolpyruvate-forming) (EC 4.2.1.11), encoded by NOEMGP_00515.
- H+ + ADP + Phosphoenolpyruvate → Pyruvate + ATP in the cytosol. ATP:pyruvate 2-O-phosphotransferase (EC 2.7.1.40), encoded by NOEMGP_21165.
- H+ + Phosphoenolpyruvate + GDP → Pyruvate + GTP in the cytosol. GTP:pyruvate 2-O-phosphotransferase (EC 2.7.1.40), encoded by NOEMGP_21165.
- H+ + Phosphoenolpyruvate + CDP → Pyruvate + CTP in the cytosol. CTP:pyruvate 2-O-phosphotransferase (EC 2.7.1.40), encoded by NOEMGP_21165.
- CTP + D-fructose-6-phosphate → H+ + CDP + D-fructose-1,6-bisphosphate in the cytosol. CTP:D-fructose-6-phosphate 1-phosphotransferase (EC 2.7.1.11), encoded by NOEMGP_12630 or NOEMGP_18635.
- D-fructose-1,6-bisphosphate ⇌ Glycerone-phosphate + Glyceraldehyde3-phosphate in the cytosol. D-fructose-1,6-bisphosphate D-glyceraldehyde-3-phosphate-lyase (glycerone-phosphate-forming) (EC 4.1.2.13, 4.1.2.7), encoded by NOEMGP_08645 or NOEMGP_14735.
- Glyceraldehyde3-phosphate ⇌ Glycerone-phosphate in the cytosol. D-glyceraldehyde-3-phosphate aldose-ketose-isomerase (EC 5.3.1.1), encoded by NOEMGP_21560.
- Sedoheptulose 1,7-bisphosphate ⇌ Glycerone-phosphate + D-Erythrose4-phosphate in the cytosol. Sedoheptulose 1,7-bisphosphate D-glyceraldehyde-3-phosphate-lyase (EC 4.1.2.13, 4.1.2.7), encoded by NOEMGP_08645 or NOEMGP_14735.
- D-fructose-1-phosphate ⇌ Glycerone-phosphate + D-Glyceraldehyde in the cytosol. D-Fructose 1-phosphate D-glyceraldehyde-3-phosphate-lyase (EC 4.1.2.13, 4.1.2.7), encoded by NOEMGP_08645 or NOEMGP_14735.
- 1,6-di-O-phosphonato-beta-D-fructofuranose ⇌ Glycerone-phosphate + Glyceraldehyde3-phosphate in the cytosol. beta-D-fructose-1,6-bisphosphate D-glyceraldehyde-3-phosphate-lyase (glycerone-phosphate-forming) (EC 4.1.2.13, 4.1.2.7), encoded by NOEMGP_08645 or NOEMGP_14735.
- Phosphate + NAD + Glyceraldehyde3-phosphate ⇌ H+ + NADH + 1,3-Bisphospho-D-glycerate in the cytosol. D-Glyceraldehyde-3-phosphate:NAD+ oxidoreductase(phosphorylating) (EC 1.2.1.12), encoded by NOEMGP_21550.
- 3-Phosphoglycerate + ATP ⇌ ADP + 1,3-Bisphospho-D-glycerate in the cytosol. ATP:3-phospho-D-glycerate 1-phosphotransferase (EC 2.7.2.3), encoded by NOEMGP_21555.
- CTP + Sedoheptulose7-phosphate → H+ + CDP + Sedoheptulose 1,7-bisphosphate in the cytosol. CTP:Sedoheptulose 7-phosphate 1-phosphotransferase (EC 2.7.1.11), encoded by NOEMGP_12630 or NOEMGP_18635.
- CTP + D-Tagatose 6-phosphate → H+ + CDP + D-Tagatose 1,6-biphosphate in the cytosol. CTP:D-Tagatose 6-phosphate 1-phosphotransferase (EC 2.7.1.11), encoded by NOEMGP_12630 or NOEMGP_18635.
- CTP + 6-O-phosphonato-beta-D-fructofuranose → H+ + CDP + 1,6-di-O-phosphonato-beta-D-fructofuranose in the cytosol. CTP:D-fructose-6-phosphate 1-phosphotransferase (EC 2.7.1.11), encoded by NOEMGP_12630 or NOEMGP_18635.
- H+ + UDP + Phosphoenolpyruvate → Pyruvate + UTP in the cytosol. UTP:pyruvate 2-O-phosphotransferase (EC 2.7.1.40), encoded by NOEMGP_21165.
- UTP + D-fructose-6-phosphate → H+ + UDP + D-fructose-1,6-bisphosphate in the cytosol. UTP:D-fructose-6-phosphate 1-phosphotransferase (EC 2.7.1.11), encoded by NOEMGP_12630 or NOEMGP_18635.
- UTP + Sedoheptulose7-phosphate → H+ + UDP + Sedoheptulose 1,7-bisphosphate in the cytosol. UTP:Sedoheptulose 7-phosphate 1-phosphotransferase (EC 2.7.1.11), encoded by NOEMGP_12630 or NOEMGP_18635.
- UTP + D-Tagatose 6-phosphate → H+ + UDP + D-Tagatose 1,6-biphosphate in the cytosol. UTP:D-Tagatose 6-phosphate 1-phosphotransferase (EC 2.7.1.11), encoded by NOEMGP_12630 or NOEMGP_18635.
- UTP + 6-O-phosphonato-beta-D-fructofuranose → H+ + UDP + 1,6-di-O-phosphonato-beta-D-fructofuranose in the cytosol. UTP:D-fructose-6-phosphate 1-phosphotransferase (EC 2.7.1.11), encoded by NOEMGP_12630 or NOEMGP_18635.
- H+ + Phosphoenolpyruvate + IDP → Pyruvate + ITP in the cytosol. ITP:pyruvate 2-O-phosphotransferase (EC 2.7.1.40), encoded by NOEMGP_21165.
- ITP + D-fructose-6-phosphate → H+ + IDP + D-fructose-1,6-bisphosphate in the cytosol. ITP:D-fructose-6-phosphate 1-phosphotransferase (EC 2.7.1.11), encoded by NOEMGP_12630 or NOEMGP_18635.
- ITP + Sedoheptulose7-phosphate → H+ + IDP + Sedoheptulose 1,7-bisphosphate in the cytosol. ITP:Sedoheptulose 7-phosphate 1-phosphotransferase (EC 2.7.1.11), encoded by NOEMGP_12630 or NOEMGP_18635.
- ITP + D-Tagatose 6-phosphate → H+ + IDP + D-Tagatose 1,6-biphosphate in the cytosol. ITP:D-Tagatose 6-phosphate 1-phosphotransferase (EC 2.7.1.11), encoded by NOEMGP_12630 or NOEMGP_18635.
- ITP + 6-O-phosphonato-beta-D-fructofuranose → H+ + IDP + 1,6-di-O-phosphonato-beta-D-fructofuranose in the cytosol. ITP:D-fructose-6-phosphate 1-phosphotransferase (EC 2.7.1.11), encoded by NOEMGP_12630 or NOEMGP_18635.
- H+ + Phosphoenolpyruvate + dADP → Pyruvate + dATP in the cytosol. dATP:pyruvate 2-O-phosphotransferase (EC 2.7.1.40), encoded by NOEMGP_21165.
- H+ + Phosphoenolpyruvate + dGDP → Pyruvate + dGTP in the cytosol. dGTP:pyruvate 2-O-phosphotransferase (EC 2.7.1.40), encoded by NOEMGP_21165.
- H+ + Phosphoenolpyruvate + NDP → Pyruvate + NTP in the cytosol. NTP:pyruvate O2-phosphotransferase (EC 2.7.1.40), encoded by NOEMGP_21165.
- ATP + D-fructose-6-phosphate → H+ + ADP + D-fructose-1,6-bisphosphate in the cytosol. ATP:D-fructose-6-phosphate 1-phosphotransferase (EC 2.7.1.11), encoded by NOEMGP_12630 or NOEMGP_18635.
- PPi + D-fructose-6-phosphate → Phosphate + H+ + D-fructose-1,6-bisphosphate in the cytosol. diphosphate:D-fructose-6-phosphate 1-phosphotransferase (EC 2.7.1.90), encoded by NOEMGP_05550 or NOEMGP_15370.
- 2-Phospho-D-glycerate ⇌ 3-Phosphoglycerate in the cytosol. 2-Phospho-D-glycerate 2,3-phosphomutase (EC 5.4.2.12), encoded by NOEMGP_21575.
- ATP + Sedoheptulose7-phosphate → H+ + ADP + Sedoheptulose 1,7-bisphosphate in the cytosol. ATP:Sedoheptulose 7-phosphate 1-phosphotransferase (EC 2.7.1.11), encoded by NOEMGP_12630 or NOEMGP_18635.
- ATP + D-Tagatose 6-phosphate → H+ + ADP + D-Tagatose 1,6-biphosphate in the cytosol. ATP:D-tagatose-6-phosphate 1-phosphotransferase (EC 2.7.1.11), encoded by NOEMGP_07300 or NOEMGP_12630 or NOEMGP_18635.
- 3-Phospho-D-erythronate ⇌ H2O + Phosphoenol-4-deoxy-3-tetrulosonate in the cytosol. 3-Phospho-D-erythronate hydro-lyase (EC 4.2.1.11), encoded by NOEMGP_00515.
- PPi + 6-O-phosphonato-beta-D-fructofuranose → Phosphate + H+ + 1,6-di-O-phosphonato-beta-D-fructofuranose in the cytosol. diphosphate:beta-D-fructose-6-phosphate 1-phosphotransferase (EC 2.7.1.90), encoded by NOEMGP_05550 or NOEMGP_15370.
- ATP + 6-O-phosphonato-beta-D-fructofuranose → H+ + ADP + 1,6-di-O-phosphonato-beta-D-fructofuranose in the cytosol. ATP:D-fructose-6-phosphate 1-phosphotransferase (EC 2.7.1.11), encoded by NOEMGP_12630 or NOEMGP_18635.

Subsystem: glycolysis IV (plant cytosol)